A KEGG organism pathway
Organism: Bradyrhizobium sp. CCGE-LA001 (Prokaryotes > Bacteria > Alphaproteobacteria > Bradyrhizobium)
The steps and any description are KEGG's general ones. This genome's genes are matched to them by orthology.
Only part of this genome's gene assignments is listed here.

## Reactions
Perillyl aldehyde => Perillic acid. Perillyl aldehyde + H2O + NAD+ <=> Perillic acid + NADH + H+ (R06366, EC 1.2.1.3). Catalysed by aldehyde dehydrogenase (NAD+): BCCGELA001_05890, BCCGELA001_12655, BCCGELA001_15665.
(R)-Limonene => Limonene-1,2-epoxide. (R)-Limonene + NADH + Oxygen + H+ <=> Limonene-1,2-epoxide + NAD+ + H2O (R06398, EC 1.14.13.107). Catalysed by limonene 1,2-monooxygenase: BCCGELA001_35180.
(S)-Limonene => (4S)-Limonene-1,2-epoxide. (S)-Limonene + NADH + H+ + Oxygen <=> (4S)-Limonene-1,2-epoxide + NAD+ + H2O (R09385, EC 1.14.13.107). Catalysed by limonene 1,2-monooxygenase: BCCGELA001_35180.
(S)-Limonene => (4S)-Limonene-1,2-epoxide. (S)-Limonene + NADPH + Oxygen + H+ <=> (4S)-Limonene-1,2-epoxide + NADP+ + H2O (R09389, EC 1.14.13.107). Catalysed by limonene 1,2-monooxygenase: BCCGELA001_35180.
(R)-Limonene => Limonene-1,2-epoxide. (R)-Limonene + NADPH + Oxygen + H+ <=> Limonene-1,2-epoxide + NADP+ + H2O (R09393, EC 1.14.13.107). Catalysed by limonene 1,2-monooxygenase: BCCGELA001_35180.

This pathway is Limonene and pinene degradation - Bradyrhizobium sp. CCGE-LA001.
KEGG pathway brc00903
Class: Metabolism > Metabolism of terpenoids and polyketides
